Heme synthesis in Acinetobacter baumannii OIFC111
Subsystem of AGORA2 Acinetobacter baumannii OIFC111, a genome-scale metabolic model of Acinetobacter baumannii OIFC111, version 2.01. It holds 9 reactions and 8 genes.

reaction | equation | compartment | EC | gene rule | PMID
FCLTc: Ferrochelatase, Cytosol | Fe2+ + Protoporphyrin → 2 proton + Protoheme | cytosol | - | ACIN5111_RS08460 | -
HEMEOS: Heme O synthase | Farnesyl diphosphate + Water + Protoheme → Heme O + Diphosphate | cytosol | 2.5.1.- | ACIN5111_RS18495 | -
G1SAT: glutamate-1-semialdehyde aminotransferase | L-Glutamate 1-semialdehyde ⇌ 5-Amino-4-oxopentanoate | cytosol | 5.4.3.8 | ACIN5111_RS10165 | -
PPBNGS: Porphobilinogen Synthase | 2 5-Amino-4-oxopentanoate → 2 Water + proton + Porphobilinogen | cytosol | 4.2.1.24 | ACIN5111_RS19605 | -
HMBS: Hydroxymethylbilane Synthase | Water + 4 Porphobilinogen → Hydroxymethylbilane + 4 Ammonium | cytosol | 2.5.1.61, 4.3.1.8 | ACIN5111_RS22895 | -
UPP3S: Uroporphyrinogen-Iii Synthase | Hydroxymethylbilane → Water + Uroporphyrinogen III | cytosol | 4.2.1.75 | ACIN5111_RS22900 | -
UPPDC1: Uroporphyrinogen Decarboxylase (Uroporphyrinogen Iii) | 4 proton + Uroporphyrinogen III → 4 Carbon dioxide + Coproporphyrinogen III | cytosol | 4.1.1.37 | ACIN5111_RS10530 | -
CPPPGO: Coproporphyrinogen Oxidase (O2 Required) | Coproporphyrinogen III + 2 proton + O2 → 2 Carbon dioxide + 2 Water + Protoporphyrinogen IX | cytosol | 1.3.3.3 | ACIN5111_RS21540 | -
UPPDC2b: uroporphyrinogen decarboxylase (uroporphyrinogen I) | UroporphyrinogenI + 4 proton → 4 Carbon dioxide + Coproporphyrinogen I | cytosol | 4.1.1.37 | ACIN5111_RS10530 | -

Genes: ACIN5111_RS21540, ACIN5111_RS08460, ACIN5111_RS10165, ACIN5111_RS18495, ACIN5111_RS22895, ACIN5111_RS19605, ACIN5111_RS22900, ACIN5111_RS10530